Exchange/demand reaction in Escherichia coli str K 12 substr MG1655star
Subsystem of AGORA2 Escherichia coli str K 12 substr MG1655star, a genome-scale metabolic model of Escherichia coli str K 12 substr MG1655star, version 2.01. It holds 578 reactions and 102 genes.

- ATP + H2O -> ADP + H+ + phosphate in the cytosol. Demand for ATP, Cytosolic, no gene assigned.
- -> DNA replication in the cytosol. DNA replication, encoded by TAGB_RS18685 and TAGB_RS06395 and TAGB_RS15240 and TAGB_RS12175 and TAGB_RS03210 and unknown genes and TAGB_RS20495 and unknown gene and TAGB_RS19225 and TAGB_RS18670 and TAGB_RS05510 and TAGB_RS02340 and unknown genes and TAGB_RS15425 and TAGB_RS15185 and TAGB_RS19855 and TAGB_RS11235 and TAGB_RS18680 and TAGB_RS00880 and unknown genes.
- -> Protein biosynthesis in the cytosol. Protein biosynthesis, encoded by TAGB_RS20100 and TAGB_RS00110 and TAGB_RS16600 and TAGB_RS17915 and TAGB_RS16690 and TAGB_RS21495 and TAGB_RS16670 and TAGB_RS21245 and TAGB_RS17920 and TAGB_RS16665 and TAGB_RS12715 and TAGB_RS00805 and TAGB_RS16695 and TAGB_RS00100 and TAGB_RS16015 and TAGB_RS16630 and TAGB_RS03220 and unknown gene and TAGB_RS04490 and TAGB_RS16625 and TAGB_RS16615 and (TAGB_RS01480 or TAGB_RS16585) and TAGB_RS16595 and TAGB_RS13170 and TAGB_RS16680 and TAGB_RS16575 and TAGB_RS16250 and TAGB_RS20095 and TAGB_RS08650 and TAGB_RS16675 and TAGB_RS16685 and TAGB_RS12110 and TAGB_RS08255 and TAGB_RS16650 and TAGB_RS18340 and TAGB_RS18690 and TAGB_RS16560 and TAGB_RS16605 and TAGB_RS16795 and TAGB_RS13185 and TAGB_RS15910 and TAGB_RS15420 and TAGB_RS08665 and TAGB_RS13590 and TAGB_RS08655 and TAGB_RS16570 and TAGB_RS02605 and unknown gene and (TAGB_RS14560 or TAGB_RS20865) and (TAGB_RS01485 or TAGB_RS19860) and TAGB_RS16660 and TAGB_RS09465 and TAGB_RS05460 and TAGB_RS16010 and TAGB_RS17010 and TAGB_RS09415 and TAGB_RS16645 and TAGB_RS16635 and TAGB_RS20105 and TAGB_RS10635 and unknown gene and TAGB_RS04680 and TAGB_RS08640 and TAGB_RS00900 and TAGB_RS16620 and TAGB_RS21230 and TAGB_RS16800 and TAGB_RS08645 and TAGB_RS16580 and TAGB_RS16255 and TAGB_RS16610 and TAGB_RS16655 and TAGB_RS21240 and TAGB_RS16525 and TAGB_RS18335 and TAGB_RS16640 and unknown gene.
- -> RNA transcription in the cytosol. RNA transcription, encoded by TAGB_RS12985 and unknown gene and TAGB_RS20110 and TAGB_RS20115 and TAGB_RS16565 and TAGB_RS15375 and TAGB_RS15430 and TAGB_RS13175 and TAGB_RS18695 and unknown gene and TAGB_RS11720 and unknown gene and TAGB_RS15930.
Boundary reactions, cytosol, leaves the system: 4-Hydroxy-benzyl alcohol; 5-deoxyribose; 5-Methylthio-D-ribose; S-Adenosyl-4-methylthio-2-oxobutanoate; glycolaldehyde; Hydroquinone; Sodium; Biotin; 5-Deoxyadenosine; glycine betaine; KDO(2)-lipid IV(A) with laurate; [ThiS protein].
Boundary reactions, cytosol, both ways: 4,5-dihydroxy-2,3-pentanedione; Produced biomass; Peptidoglycan polymer (n-1 subunits); 5,6-Dimethylbenzimidazole; Sulfur; Thiocarboxy-[ThiS protein].
Boundary reactions, extracellular space, both ways: (S)-propane-1,2-diol; 1,5-Diaminopentane; 1-hydroxy S-ibuprofen; 1-hydroxy S-ibuprofen-glucuronide; 1-OH-midazolam-glucuronide; 1-OH-midazolam; 2-Dehydro-3-deoxy-D-gluconate; 2-Demethylmenaquinone 8; 2-hydroxy-atorvastatin-acid / ortho-hydroxy-atorvastatin acid; 2-hydroxy-atorvastatin-acyl-glucuronide; 2-hydroxy-atorvastatin-lactone / ortho-hydroxy-atorvastatin lactone; 2-hydroxy-atorvastatin-lactone-glucuronide; 2-hydroxy-S-ibuprofen; 2-hydroxy S-ibuprofen-glucuronide; 2-Oxobutanoate; 2-Hydroxycarbamazepine; 2-Hydroxy Carbamazepine Glucuronide; 2-Hydroxymetronidazole; 2-Hydroxymetronidazole Glucuronide; L-dopa; 3-hydroxy S-ibuprofen; 3-hydroxy S-ibuprofen-glucuronide; 3-methoxy-acetaminophen; 3-Hydroxycarbamazepine; 3-Hydroxy Carbamazepine Glucuronide; 3-Hydroxydesloratadine; 3-Hydroxydesloratadine Glucuronide; 3-Hydroxy N-Desethylamiodarone (3-Hydroxy_MDEA) (M8); 3-Hydroxy N-Desethylamiodarone Glucuronide (3-Hydroxy_MDEA_Glc) (M15); 3-Hydroxymorphinan; 3-Hydroxymorphinan O-Glucuronide; 4-Aminobutanoate; 4-Aminobenzoate; 4-Dehydroxytempol; 4-Dehydroxytempol 1-O-Glucuronide; 4-OH-midazolam-glucuronide; 4-Hydroxydiclofenac; 4-Hydroxydiclofenac Glucuronide; 4-Hydroxybenzyl Ketoprofen; 4-Hydroxybenzyl Ketoprofen Glucuronide; 4-Hydroxy Levamisole (M1); 4-Hydroxy Levamisole Glucuronide; 4-Hydroxymethamphetamine; 4-Hydroxymethamphetamine Glucuronide; 4-Hydroxypropanolol; 4-Hydroxypropranolol Glucuronide; 4-Hydroxytriazolam; 4-Hydroxy Triazolam Glucuronide; 4-Hydroxyvoriconazole; 4-Hydroxyvoriconazole Glucuronide; 4-OH-midazolam; 5-Aminosalicylic Acid (Mesalamine); 5-Fluorouracil; 5-Methyltetrahydrofolate; 5-Hydroxy-Sulfapyridine; 5-Hydroxy-Sulfapyridine-O-Glucuronide; 5-hydroxy-fluvastatin; 5-hydroxy-fluvastatin-glucuronide; 6-beta-OH-gliclazide; 6-beta-OH-gliclazide-glucuronide; 6-hydroxy-fluvastatin; 6-hydroxy-fluvastatin-glucuronide; 7-Aminoclonazepam; 7-beta-OH-gliclazide; 7-beta-OH-gliclazide-glucuronide; 7-Dehydrochenodeoxycholate; 3alpha,12alpha-Dihydroxy-7-oxo-5beta-cholanate; 7-hydroxy-Efavirenz; 7-hydroxy-Efavirenz Glucuronide; 8,14-Dihydroxyefavirenz; 8,14-Dihydroxyefavirenz Glucuronide; 8-hydroxy-Efavirenz; 8-hydroxy-Efavirenz Glucuronide; chenodeoxycholate; L-cysteate(1-); N-Hydroxylated Phenacetin; N-Hydroxylated Phenacetin Glucuronide; R-6-Hydroxywarfarin; R-6-Hydroxywarfarin Glucuronate; R-7-Hydroxywarfarin; R-7-Hydroxy Warfarin Glucuronate; R-8-Hydroxywarfarin; R-8-Hydroxywarfarin Glucuronate; S-4-Hydroxywarfarin; S-4-Hydroxywarfarin Glucuronate; S-6-Hydroxywarfarin; S-6-Hydroxywarfarin Glucuronate; Acetate; N-Acetyl-5-Aminosalicylic Acid; Acetyl 4-Aminobenzoylglycine; Acetyl 4-Aminobenzoylglycine Glucuronide; Acetoacetate; Acetaldehyde; N-acetyl-D-glucosamine; N-Acetylisoniazid; acetaminophen/ paracetamol; Acetaminophen Glucuronide; Acetaminophen glucuronide; N-acetylneuraminate; Adenosine; Adenosylcobalamin; 2-Oxoglutarate; D-alanine; L-alanine; L-alanyl-L-aspartate; L-alanyl-L-glutamine; L-alanyl-L-glutamate; L-alanylglycine; L-alanyl-L-histidine; L-alanyl-L-leucine; L-alanyl-L-threonine; Allantoin; 4-Hydroxyalprazolam; 4-Hydroxyalprazolam Glucuronide; Alpha-Hydroxyalprazolam; Alpha-Hydroxyalprazolam Glucuronide; Desmethylalfentanil (AM14); Desmethylalfentanil Glucuronide (AM14 Glucuronide); AM1c (cyclosporine); AM1c-glucuronide (cyclosporine); N-(4-Hydroxyphenyl)Propanamide (AM5); N-(4-Hydroxyphenyl)Propanamide Glucuronide (AM5 Glucuronide); Desmethylnoralfentanil (AM6); Desmethylnoralfentanil Glucuronide (AM6 Glucuronide); Amiodarone; Carboxylamiodarone (M12); Carboxylamiodarone Glucuronide (M19); Amiodarone Glucuronide (M16); 4-Aminobenzoylglycine; 4-Aminobenzoylglycine Glucuronide; Oxidation Product Of M3 M6; Amantadine M6 Glucuronide; 7-Amino Nitrozepam; L-arabinose; Arbutin; L-arginine; L-asparagine; arsenite; arsenate; L-aspartate; atorvastatin-acid; atorvastatin-acyl-glucuronide / G2; atorvastatin-ether-glucuronide -G1; atorvastatin-lactone; atorvastatin-lactone-ether-glucuronide / G3; (Bis-(P-Hydroxyphenyl)-Pyridyl-2-Methane; Bis-(P-Hydroxy-Phenyl)-Pyridyl-2-Methane Glucuronide; BILR 355; BILR M10; BILR M12.
Boundary reactions, extracellular space, both ways: BILR M14; BILR M15; BILR M16; BILR M7; Bosentan; Bosentan Glucuronide; Biotin; Butyrate; butanesulfonate; benzoate; Benzoic Acid Glucuronide; Benzamide; calcium(2+); S-carboxy ibuprofen; S-carboxy ibuprofen glucuronide; Cob(I)alamin; Cob(II)alamin; Carbamazepine; Carbamazepine Glucuronide; Cadmium; CD6168; CD6168 Glucuronide; L-cysteinylglycine; Chloramphenicol; Chloramphenicol 3-Glucuronide; Choline; Cholate; Citrate; Chloride; Celecoxib; Carboxycelecoxib; Carboxycelecoxib Glucuronide; Celecoxib Glucuronide; Clopidogrel Carboxylic Acid; Clopidogrel Acyl-Beta-D-Glucuronide; Carbon dioxide; Co2+; L-Carnitine; cerivastatin-M1; cerivastatin-M23; cytosine; crotonobetaine; Cu2+; cerivastatin-M1-glucuronide; cerivastatin-M23-glucuronide; Cyanate; Cytidine; Clonazepam; Deaminated Amiodarone (M5); Deaminated Amiodarone Glucuronide (M14); 2-deoxyadenosine; Diclofenac; Diclofenac Acyl Glucuronide; Deoxycytidine; Di-N-Desethylamiodarone (DDEA); Di-N-Desethylamiodarone Glucuronide Conjugate (DDEA_Glc); Desmethylastemizole; Desmethylastemozole Glucuronide; Gemcitabine; 2,2-Difluorodeoxyuridine; Deoxyguanosine; 2,3-dihydroxicinnamic acid; 3-(2,3-Dihydroxyphenyl)propanoate; Digoxin; Digoxin 16-Glucuronide; Deoxyinosine; Deleobuvir; Deleobuvir Glucuronide; Dimethylamine; Dimethyl sulfide; Dimethyl sulfoxide; 5-O-Desmethyl Donepezil; 6-O-Desmethyldonepezil; Donepezil Metabolite M11; Donepezil Metabolite M12; Donepezil Metabolite M13; Donepezil Metabolite M14; Donepezil Metabolite M9; Etravarine Dihydroxylated (M4, M5, M6); Etravarine Dihydroxylated Glucuronide; Dihydroxyvoriconazole; Dihydroxyvoriconazole Glucuronide; Dopamine; 2-deoxy-D-ribose; Deoxyuridine; Dextrorphan; Dextrorphan O-Glucuronide; Efavirenz; Efavirenz Glucuronide; Eltrombopag; Eltrombopag Glucuronide (M2); Eltrombopag M3 (Glucuronide Conjugate); Eltrombopag M4 (Glucuronide Conjugate); Estradiol c; 17beta-estradiol 3-glucosiduronic acid; Estriol c; 16-Glucuronide-estriol; Estrone cytosol; estrone 3-glucosiduronic acid; Ethanolamine; ethanesulfonate; Ethanol; Ezetimibe; Ezetimibe Glucuronide; formaldehyde; 5-Fluorocytosine; Fe2+; Fe3+; Ferrichrome; Folate; Formate; D-Fructose; D-Fructuronate; L-Fucose 1-phosphate; L-fucose; Fumarate; fluvastatin; fluvstatin-glucuronide; des-isopropyl-dihydro-fluvastatin-tetranor; des-isopropyl-dihydro-fluvastatin-tetranor-glucuronide; D-Glucose 6-phosphate; D-Galactose; D-Galactarate; D-Galactonate; galactitol; D-Galacturonate; D-Glucosamine; gamma-butyrobetaine; glucuronide-conjugate of 3-methoxy-acetaminophen; D-glucose; D-gluconate; D-glucarate(2-); D-glucuronate; L-glutamine; Galantamine; Galantamine Glucuronide; L-glutamate; Glycine; Glycyl-L-asparagine; Glycyl-L-aspartate; glycine betaine; Glycerol; Glycerol 3-phosphate; glycolate; Gly-Cys; Glycyl-L-glutamine; Glycyl-L-glutamate; Glycylleucine; Glycyl-L-methionine; Glycylphenylalanine.
Boundary reactions, extracellular space, both ways: Glycylproline; Glycyl-L-tyrosine; Gemfibrozil; Gemfibrozil 1-O-Beta-Glucuronide; Gemfibrozil M1 (4-Ring Hydroxylated Metabolite); Gemfibrozil M2 (Benzyl Alcohol Metabolite); Gemfibrozil M3 (Benzoic Acid Metabolite); M3 Glucuronide; M2 Glucuronide; M1 Glucuronide; Guanosine; glucuronide-thiomethyl-acetaminophen conjugate; proton; Hydrogen; Water; Hexadecanoate (n-C16:0); hexanesulfonate; Hg2+; L-histidine; Hesperetin; Hesperetin 3,7-Diglucuronide; Hesperetin 3-O-Glucuronide (Aglycone Of Hesperidin); Hesperetin 3-O-Sulfate; Hesperetin 3-O-Glucuronide 7-Sulfate; Hesperetin 7-O-Glucuronide (Aglycone Of Hesperidin); Hesperetin 7-O-Sulfate; Hesperetin 7-O-Glucuronide 3-Sulfate; Hypoxanthine; ibuprofen-S; ibuprofen acyl glucuronide; L-Idonate; L-isoleucine; Indomethacin; Indomethacin Glucuronide; indole-3-acetate; Indole; Inosine; Indinavir; Indanyl Glucuronide M1; Isethionic acid; Isoniazid; Isosorbide 5-Mononitrate; Isosorbide 5-Mononitrate 2-Beta-D-Glucuronide; potassium; Ketoprofen (2-(3-Benzoylphenyl)Propionic Acid); Ketoprofen Glucuronide; D-lactate; L-lactate; Lactulose; Lactose; L-leucine; Losartan-E3174/ losartan-M6; Losartan; Losartan-N1-glucuronide; Losartan-M4 (glucuronide derivative); Losartan-N2-glucuronide / Losartan-M7; L-lysine; L-malate; Maltose; Maltohexaose; maltotriose; D-Mannose; D-Mannose 6-phosphate; mannotriose (beta-1,4); Midazolam; Midazolam Glucuronide; Midazolam-Glucuronide; Melibiose; methanol; D-Methionine; L-methionine; L-methionyl-L-alanine; L-methionine-R-sulfoxide; L-Methionine Sulfoxide; magnesium; Misonidazole; Misonidazole Glucuronide; Mn2+; D-Mannitol; 3-(n-Morpholino)Propanesulfonic Acid; Menaquinone 7; Menaquinone 8; Morphine; Morphine 3-Glucuronide; Morphine 6-Glucuronide; methanesulfonate; Metronidazole; Metronidazole Beta-D-Glucuronide; Sodium; Nicotinate; Nicotinamide; Nitrosochloramphenicol; Ammonium; NMN; Nitrite; Nitrate; Nisoldipine (M5); Nisoldipine (M5) Glucuronide; Norverapamil; Norverapamil Glucuronide; Nitrazepam, Benzalin, Neozepam; O2; octadecanoate (n-C18:0); O-Desmethylepigalantamine; O-Desmethylepigalantamine Glucuronide; O-Desmethylgalantamine; O-Desmethylgalantamine Glucuronide; Etravarine Monohydroxylated (M1, M2, M3); Etravarine Monohydroxylated Glucuronide (M7); P-Hydroxyphenobarbital; Phenobarbital O-Glucuronide; Ornithine; phenylacetate; Lead; p-Cresol; L-phenylalanine; Protoheme; p-hydroxyphenylpropionic acid; 3-(3-Hydroxyphenyl)Propionate Glucuronide; Phenacetin Glucuronide; hydrogenphosphate; Pimelate; (R)-Pantothenate; Propionate; Diphosphate; Phenylpropanoate; L-proline; Probenecid; Probenecid Acyl Beta-D-Glucuronide; Prontosil; Prontosil Glucuronide; Propranolol; Propranolol Glucuronide; Paroxetine Mi; Paroxetine Mii; Paroxetine Mii Glucuronide; Paroxetine Mi Glucuronide; Putrescine; pitavastatin; pitavastatin-glucuronide; pravastatin; pravastatin glucuronide; Pyridoxamine; Pyridoxal; Pyridoxine; Ubiquinone-8; R406; Lactam N-Glucuronide Of R406; R529; Glucuronide R529.
Boundary reactions, extracellular space, both ways: R788 (Fostamatinib); Regorafenib; regorafenib-N-ß-glucuronide; Repaglinide; Repaglinide Acyl-Beta-D-Glucuronide; D-ribose; Riboflavin; L-Rhamnose; SKF 104557 (N-Despropyl Ropinirole); SKF 104557 Carbamyl Glucuronide; SKF 96990; SKF 96990 Glucuronide; Hydroxy Ropinirole; SKF 89124 Glucuronide; rosuvastatin; rosuvastatin-glucuronide; Salicin; Sb-611855 (Intermediate Of M3); Sb_Y (Intermediate Of M4); D-glucitol; SCH 488128; SCH 57871; SCH 57871 Glucuronide; selenate; selenite; D-serine; L-serine; Nw 1689 (N-Dealkylated Safinamide); Nw 1689 Acyl Glucuronide; Sulfathiazole; Sulfathiazole Glucuronide; Siroheme; simvastatin-acyl-glucuronide; 2-Sulfamoylacetylphenol; 2-Sulfamoylacetylphenol Glucuronide; simvastatin dihydroxy acid form; SN-38; SN38 glucuronide; sulfate; Spermidine; Sulfinpyrazone; Sulfinpyrazone Glucuronide; Sulfinpyrazone Sulfone; Sulfinpyrazone Sulfone Glucuronide; Sitagliptin; Sitagliptin M3 (Ether Glucuronide Conjugate Of A Hydroxylated Derivative); Sitagliptin M4 (N-Carbomyl Glucuronide Conjugate); Succinate; Sucrose; sulfoacetate; D-Tagaturonate; N-(2-Methyl-3-Chlorophenyl)-Anthranilic Acid; Taurine; Troglitazone; Troglitazone Glucuronide; 5,6,7,8-Tetrahydrofolate; Thiamin; L-threonine; thiomethyl-sulphoxide-conjugate-acetaminophen; Thymidine; Tolfenamic Acid; Tolfenamic Acid 1A; Tolfenamic Acid 1B; Tolfenamic Acid 1X; Tolfenamic Acid 2; Tolfenamic Acid 2A; Tolfenamic Acid 3; Tolfenamic Acid 4; N-(2-Hydroxymethyl-3-Chlorophenyl)-Anthranilic Acid; N-(2-Hydroxymethyl-3-Chloro-4-Hydroxyphenyl)-Anthranilic Acid; N-(2-Formyl-3-Chlorophenyl) Anthranilic Acid; N-(2-Methyl-3- Chloro-4-Hydroxyphenyl)-Anthranilic Acid; Tolfenamic Acid M4A; N-(2-Methyl-3-Chloro-5-Hydroxyphenyl)-Anthranilic Acid; Tolfenamic Acid M5A; Tolfenamic Acid M5B; N-(2-Carboxy-3-Chlorophenyl)-Anthranilic Acid; N-(2-Methyl-3-Chloro-4-Metoxyphenyl)-Anthranilic Acid; Telmisartan; Telmisartan Glucuronide; trimethylamine; thiomethyl-conjugate-acetaminophen; Trimethylamine N-oxide; Tolcapone; Tolcapone N-Acetyl Amino Metabolite; Tolcapone N-Acetyl Amino Glucuronide; Tolcapone Amine Derivative; Tolcapone Amine Glucuronide; Tolcapone 3-Beta-D-Glucuronide; Tempol 1-O-Glucuronide And 4-O-Glucoside; Tempol 4-O-Glucoside; Tempol 4-O-Glucuronide; Tempol Hydroxylamine; Trehalose; L-tryptophan; thiomethyl-sulphoxide-acetaminophen-glucuronide; thiosulfate(2-); tetradecanoate (n-C14:0); L-tyrosine; uracil; Uridine; L-valine; Xanthine; xanthosine; aldehydo-D-xylose; Zinc.